One subsystem of Model Exported from COBRA Toolbox (rangel10/tesis-repo), a genome-scale metabolic model of Saccharomyces cerevisiae S288C: 49 reactions and 32 genes.

- Ergosta 5 7 22 24 28 tetraen 3beta ol + H+ + NADPH => Ergosterol + NADP+ in the endoplasmic reticulum. C s24 sterol reductase  endoplamic reticular (EC 1.3.1.71), encoded by ERG4.
- 0.01 Episterol ester yeast specific + H2O => 0.01 Episterol + H+ + 0.02 Hexadecanoate (n-C16:0) + 0.655 Hexadecenoate (n-C16:1) + 0.01 Hexacosanoate n C260 + 0.03 Octadecanoate (n-C18:0) + 0.27 Octadecenoate (n-C18:1) + 0.015 Tetradecanoate (n-C14:0) in the extracellular space. Episterol ester hydrolase  yeast specific  extracellular, encoded by YEH2.
- 0.01 Ergosterol ester yeast specific + H2O => 0.01 Ergosterol + H+ + 0.02 Hexadecanoate (n-C16:0) + 0.655 Hexadecenoate (n-C16:1) + 0.01 Hexacosanoate n C260 + 0.03 Octadecanoate (n-C18:0) + 0.27 Octadecenoate (n-C18:1) + 0.015 Tetradecanoate (n-C14:0) in the extracellular space. Ergosterol ester hydrolase  yeast specific  extracellular, encoded by YEH2.
- 0.01 Fecosterol ester yeast specific + H2O => 0.01 Fecosterol + H+ + 0.02 Hexadecanoate (n-C16:0) + 0.655 Hexadecenoate (n-C16:1) + 0.01 Hexacosanoate n C260 + 0.03 Octadecanoate (n-C18:0) + 0.27 Octadecenoate (n-C18:1) + 0.015 Tetradecanoate (n-C14:0) in the extracellular space. Fecosterol ester hydrolase  yeast specific  extracellular, encoded by YEH2.
- CoA + R Mevalonate + 2 NADP+ <=> 2 H+ + Hydroxymethylglutaryl CoA + 2 NADPH in the cytoplasm. Hydroxymethylglutaryl CoA reductase (EC 1.1.1.34), encoded by HMG2 or HMG1.
- CoA + H+ + Hydroxymethylglutaryl CoA <=> Acetoacetyl-CoA + Acetyl-CoA + H2O in the cytoplasm. Hydroxymethylglutaryl CoA synthase (EC 2.3.3.10), encoded by ERG13.
- CoA + H+ + Hydroxymethylglutaryl CoA <=> Acetoacetyl-CoA + Acetyl-CoA + H2O in the mitochondrion. Hydroxymethylglutaryl CoA synthase  mitochondrial (EC 2.3.3.10), encoded by ERG13.
- H2O + 0.01 Lanosterol ester yeast specific => H+ + 0.02 Hexadecanoate (n-C16:0) + 0.655 Hexadecenoate (n-C16:1) + 0.01 Lanosterol + 0.01 Hexacosanoate n C260 + 0.03 Octadecanoate (n-C18:0) + 0.27 Octadecenoate (n-C18:1) + 0.015 Tetradecanoate (n-C14:0) in the extracellular space. Lanosterol ester hydrolase  yeast specific  extracellular, encoded by YEH2.
- S Squalene 2 3 epoxide => Lanosterol in the cytoplasm. Lanosterol synthase (EC 5.4.99.7), encoded by ERG7.
- 0.655 Hexadecenoyl-CoA (n-C16:1CoA) + 0.01 Lanosterol + 0.01 Hexacosanoyl CoA n C260CoA + 0.02 Palmitoyl-CoA (n-C16:0CoA) + 0.27 Octadecenoyl-CoA (n-C18:1CoA) + 0.03 Stearoyl-CoA (n-C18:0CoA) + 0.015 Tetradecanoyl-CoA (n-C14:0CoA) => CoA + 0.01 Lanosterol ester yeast specific in the cytoplasm. Acyl CoAlanosterol acyltransferase  yeast specific, encoded by ARE1.
- H2O + 0.01 Lanosterol ester yeast specific => H+ + 0.02 Hexadecanoate (n-C16:0) + 0.655 Hexadecenoate (n-C16:1) + 0.01 Lanosterol + 0.01 Hexacosanoate n C260 + 0.03 Octadecanoate (n-C18:0) + 0.27 Octadecenoate (n-C18:1) + 0.015 Tetradecanoate (n-C14:0) in the cytoplasm. Lanosterol ester hydrolase  yeast specific, encoded by TGL1 or YEH1.
- 2 H+ + Lanosterol + 3 NADPH + 3 O2 => 4 4 dimethylcholesta 8 14 24 trienol + Formate + 4 H2O + 3 NADP+ in the cytoplasm. Cytochrome P450 lanosterol 14 alpha demethylase  NADP, encoded by ERG11 and NCP1.
- 4 4 dimethylcholesta 8 14 24 trienol + H+ + NADPH => 4 4 dimethylzymosterol + NADP+ in the cytoplasm. C 14 sterol reductase, encoded by ERG24.
- 4 4 dimethylzymosterol + 3 H+ + 3 NADPH + 3 O2 => 4 Methylzymosterol intermediate 1 + 4 H2O + 3 NADP+ in the cytoplasm. C 4 sterol methyl oxidase  4 4 dimethylzymosterol, encoded by ERG25.
- 4 Methylzymosterol intermediate 1 + NAD+ => 4 Methylzymosterol intermediate 2 + CO2 + H+ + NADH in the cytoplasm. C 3 sterol dehydrogenase  4 methylzymosterol (EC 5.3.3.1), encoded by ERG26.
- 4 Methylzymosterol intermediate 2 + H+ + NADPH => 4 methylzymosterol + NADP+ in the cytoplasm. C 3 sterol keto reductase  4 methylzymosterol (EC 1.1.1.270), encoded by ERG27.
- 4 methylzymosterol + 3 H+ + 3 NADPH + 3 O2 => 4 H2O + 3 NADP+ + Zymosterol intermediate 1 in the cytoplasm. C 4 sterol methyl oxidase  4 methylzymosterol, encoded by ERG25.
- NAD+ + Zymosterol intermediate 1 => CO2 + H+ + NADH + Zymosterol intermediate 2 in the cytoplasm. C 3 sterol dehydrogenase  zymosterol (EC 5.3.3.1), encoded by ERG26.
- H+ + NADPH + Zymosterol intermediate 2 => NADP+ + Zymosterol in the cytoplasm. C 3 sterol keto reductase  zymosterol, encoded by ERG27.
- S-Adenosyl-L-methionine + O2 + Zymosterol => S-Adenosyl-L-homocysteine + Ergosta 5 7 22 24 28 tetraen 3beta ol + 2 H2O + H+ in the cytoplasm. Cholestenol delta isomerase  lumped reaction (EC 5.3.3.5), no gene assigned.
- S-Adenosyl-L-methionine + Zymosterol => S-Adenosyl-L-homocysteine + Fecosterol + H+ in the cytoplasm. S adenosyl methionine delta 24 sterol c methyltransferase (EC 2.1.1.41), encoded by ERG6.
- Fecosterol => Episterol in the cytoplasm. C 8 sterol isomerase, encoded by ERG2.
- Episterol + H+ + NADPH + O2 => Ergosta 5 7 24 28 trienol + 2 H2O + NADP+ in the cytoplasm. C 5 sterol desaturase, encoded by ERG3.
- Ergosta 5 7 24 28 trienol + H+ + NADPH + O2 => Ergosta 5 7 22 24 28 tetraen 3beta ol + 2 H2O + NADP+ in the cytoplasm. C 22 sterol desaturase  NADP, encoded by ERG5 and NCP1.
- Ergosta 5 7 24 28 trienol + H+ + NADH + O2 => Ergosta 5 7 22 24 28 tetraen 3beta ol + 2 H2O + NAD+ in the cytoplasm. C 22 sterol desaturase  NAD, encoded by (CBR1 and CYB5 and ERG5) or (CYB5 and ERG5 and MCR1).
- 0.01 Episterol + 0.655 Hexadecenoyl-CoA (n-C16:1CoA) + 0.01 Hexacosanoyl CoA n C260CoA + 0.02 Palmitoyl-CoA (n-C16:0CoA) + 0.27 Octadecenoyl-CoA (n-C18:1CoA) + 0.03 Stearoyl-CoA (n-C18:0CoA) + 0.015 Tetradecanoyl-CoA (n-C14:0CoA) => CoA + 0.01 Episterol ester yeast specific in the cytoplasm. Acyl CoAepisterol acyltransferase  yeast specific, encoded by ARE1.
- 0.01 Episterol ester yeast specific + H2O => 0.01 Episterol + H+ + 0.02 Hexadecanoate (n-C16:0) + 0.655 Hexadecenoate (n-C16:1) + 0.01 Hexacosanoate n C260 + 0.03 Octadecanoate (n-C18:0) + 0.27 Octadecenoate (n-C18:1) + 0.015 Tetradecanoate (n-C14:0) in the cytoplasm. Episterol ester hydrolase  yeast specific, encoded by YEH1 or TGL1.
- 0.01 Fecosterol + 0.655 Hexadecenoyl-CoA (n-C16:1CoA) + 0.01 Hexacosanoyl CoA n C260CoA + 0.02 Palmitoyl-CoA (n-C16:0CoA) + 0.27 Octadecenoyl-CoA (n-C18:1CoA) + 0.03 Stearoyl-CoA (n-C18:0CoA) + 0.015 Tetradecanoyl-CoA (n-C14:0CoA) => CoA + 0.01 Fecosterol ester yeast specific in the cytoplasm. Acyl CoAfecosterol acyltransferase  yeast specific, encoded by ARE1.
- 0.01 Fecosterol ester yeast specific + H2O => 0.01 Fecosterol + H+ + 0.02 Hexadecanoate (n-C16:0) + 0.655 Hexadecenoate (n-C16:1) + 0.01 Hexacosanoate n C260 + 0.03 Octadecanoate (n-C18:0) + 0.27 Octadecenoate (n-C18:1) + 0.015 Tetradecanoate (n-C14:0) in the cytoplasm. Fecosterol ester hydrolase  yeast specific, encoded by TGL1 or YEH1.
- 0.655 Hexadecenoyl-CoA (n-C16:1CoA) + 0.01 Hexacosanoyl CoA n C260CoA + 0.02 Palmitoyl-CoA (n-C16:0CoA) + 0.27 Octadecenoyl-CoA (n-C18:1CoA) + 0.03 Stearoyl-CoA (n-C18:0CoA) + 0.015 Tetradecanoyl-CoA (n-C14:0CoA) + 0.01 Zymosterol => CoA + 0.01 Zymosterol ester yeast specific in the cytoplasm. Acyl CoAzymosterol acyltransferase  yeast specific, encoded by ARE1.
- H2O + 0.01 Zymosterol ester yeast specific => H+ + 0.02 Hexadecanoate (n-C16:0) + 0.655 Hexadecenoate (n-C16:1) + 0.01 Hexacosanoate n C260 + 0.03 Octadecanoate (n-C18:0) + 0.27 Octadecenoate (n-C18:1) + 0.015 Tetradecanoate (n-C14:0) + 0.01 Zymosterol in the cytoplasm. Zymosterol ester hydrolase  yeast specific, encoded by TGL1 or YEH1.
- 2 H+ + Lanosterol + 3 NADH + 3 O2 => 4 4 dimethylcholesta 8 14 24 trienol + Formate + 4 H2O + 3 NAD+ in the cytoplasm. Cytochrome P450 lanosterol 14 alpha demethylase  NAD, encoded by (CYB5 and ERG11 and MCR1) or (CBR1 and CYB5 and ERG11).
- ATP + R Mevalonate => R 5 Phosphomevalonate + ADP + H+ in the cytoplasm. Mevalonate kinase  atp (EC 2.7.1.36), encoded by ERG12.
- R 5 Phosphomevalonate + ATP => R 5 Diphosphomevalonate + ADP in the cytoplasm. Phosphomevalonate kinase (EC 2.7.4.2), encoded by ERG8.
- R 5 Diphosphomevalonate + ATP => ADP + CO2 + Isopentenyl diphosphate + Phosphate in the cytoplasm. Diphosphomevalonate decarboxylase (EC 4.1.1.33), encoded by MVD1.
- Dimethylallyl diphosphate + Isopentenyl diphosphate => Geranyl diphosphate + Diphosphate in the cytoplasm. Dimethylallyltranstransferase (EC 2.5.1.1), encoded by ERG20.
- Geranyl diphosphate + Isopentenyl diphosphate => Farnesyl diphosphate + Diphosphate in the cytoplasm. Geranyltranstransferase (EC 2.5.1.10), encoded by ERG20.
- Farnesyl diphosphate + Isopentenyl diphosphate => Geranylgeranyl diphosphate + Diphosphate in the cytoplasm. Farnesyltranstransferase (EC 2.5.1.29), encoded by BTS1.
- 2 Farnesyl diphosphate + H+ + NADPH => 2 Diphosphate + NADP+ + Squalene in the cytoplasm. Squalene synthase (EC 2.5.1.21), encoded by ERG9.
- Isopentenyl diphosphate <=> Dimethylallyl diphosphate in the cytoplasm. Isopentenyl-diphosphate D-isomerase (EC 5.3.3.2), encoded by IDI1.
- CTP + R Mevalonate => R 5 Phosphomevalonate + CDP + H+ in the cytoplasm. Mevalonate kinase  ctp (EC 2.7.1.36), encoded by ERG12.
- GTP + R Mevalonate => R 5 Phosphomevalonate + GDP + H+ in the cytoplasm. Mevalonate kinase  gtp (EC 2.7.1.36), encoded by ERG12.
- R Mevalonate + UTP => R 5 Phosphomevalonate + H+ + UDP in the cytoplasm. Mevalonate kinase  utp (EC 2.7.1.36), encoded by ERG12.
- H+ + O2 + NADPH + Squalene => S Squalene 2 3 epoxide + H2O + NADP+ in the endoplasmic reticulum. Squalene epoxidase  endoplasmic reticular  NADP (EC 1.14.13.132, 1.14.14.17, 1.14.99.7), encoded by ERG1 and NCP1.
- H+ + O2 + NADH + Squalene => S Squalene 2 3 epoxide + H2O + NAD+ in the endoplasmic reticulum. Squalene epoxidase  endoplasmic reticular  NAD, encoded by (CBR1 and CYB5 and ERG1) or (CYB5 and ERG1 and MCR1).
- H2O + 0.01 Zymosterol ester yeast specific => H+ + 0.02 Hexadecanoate (n-C16:0) + 0.655 Hexadecenoate (n-C16:1) + 0.01 Hexacosanoate n C260 + 0.03 Octadecanoate (n-C18:0) + 0.27 Octadecenoate (n-C18:1) + 0.015 Tetradecanoate (n-C14:0) + 0.01 Zymosterol in the extracellular space. Zymosterol ester hydrolase  yeast specific  extracellular, encoded by YEH2.
- 0.01 Ergosterol + 0.655 Hexadecenoyl-CoA (n-C16:1CoA) + 0.01 Hexacosanoyl CoA n C260CoA + 0.02 Palmitoyl-CoA (n-C16:0CoA) + 0.27 Octadecenoyl-CoA (n-C18:1CoA) + 0.03 Stearoyl-CoA (n-C18:0CoA) + 0.015 Tetradecanoyl-CoA (n-C14:0CoA) => CoA + 0.01 Ergosterol ester yeast specific in the cytoplasm. Acyl CoAergosterol acyltransferase  yeast specific, encoded by ARE1 or ARE2.
- 0.01 Ergosterol ester yeast specific + H2O => 0.01 Ergosterol + H+ + 0.02 Hexadecanoate (n-C16:0) + 0.655 Hexadecenoate (n-C16:1) + 0.01 Hexacosanoate n C260 + 0.03 Octadecanoate (n-C18:0) + 0.27 Octadecenoate (n-C18:1) + 0.015 Tetradecanoate (n-C14:0) in the cytoplasm. Ergosterol ester hydrolase  yeast specific, encoded by TGL1 or YEH1.
- Ergosterol + UDPglucose => Ergosterol 3 beta D glucoside + H+ + UDP in the cytoplasm. UDP glucoseergosterol glucosyltransferase (EC 2.4.1.173), encoded by ATG26.

Subsystem: Sterol Metabolism